One subsystem of 1203465.3 (emmamglass/ProbioticsAndWomensHealth), a genome-scale metabolic model of Bacteroides timonensis AP1: 4 reactions and 4 genes.
The model file names no subsystems; reactions are grouped by the subsystem or pathway that their identifiers have in BiGG, VMH, KEGG or MetaCyc, so a group may be only a fragment of its pathway.
Identifiers like bcel:BcellWH2_01695 are KEGG genes, often of other species, which seem to stand in for this genome's matching genes.

1. 3'-Phospho-5'-Adenylyl Sulfate 3'-Phosphohydrolase, EC 3.1.3.7
   3-phosphoadenylylsulfate + H2O -> APS + Phosphate  (cytosol)
   Genes: bcel:BcellWH2_01695 or bcel:BcellWH2_00899

2. Phosphoadenylyl-Sulfate Reductase (Thioredoxin), EC 1.8.4.8
   3-phosphoadenylylsulfate + trdrd <-> Adenosine 3-5-bisphosphate + H+ + Sulfite + trdox  (cytosol)
   Genes: mfz:AOB57_000450

3. alkanesulfonate, reduced-FMN:oxygen oxidoreductase, EC 1.14.14.5
   Alkanesulfonate + O2 + FMNH2 <-> H2O + FMN + Sulfite + RCHO  (cytosol)
   Genes: pkc:PKB_2483

4. L-Homocysteine Hydrogen-Sulfide-Lyase (Deaminating; 2-Oxobutanoate-Forming), EC 4.4.1.2
   H2O + Homocysteine -> NH3 + H+ + 2-Oxobutyrate + H2S  (cytosol)

Subsystem: Sulfur metabolism